One subsystem of 74426.49 (emmamglass/Bacterial_Pathogens_GENRE_Database), a genome-scale metabolic model of Collinsella aerofaciens: 9 reactions and 13 genes.
The model file names no subsystems; reactions are grouped by the subsystem or pathway that their identifiers have in BiGG, VMH, KEGG or MetaCyc, so a group may be only a fragment of its pathway.
The model names genes by KEGG entries, such as dku:Desku_1321. These are probably homologs, not this organism's own genes.

1. [Poly-N-Acetyl-D-Glucosaminyl-(1->4)-(N-Acetyl-D-Muramoylpentapeptide)]-Diphosphoundecaprenol:[N-Acetyl-D-Glucosaminyl-(1->4)-N-Acetyl-D-Muramoylpentapeptide]-Diphosphoundecaprenol Polysaccharidetransferase, EC 2.4.1.129
   Bactoprenyl diphosphate → Undecaprenyl-diphospho-N-acetylmuramoyl--N-acetylglucosamine-L-ala-D-glu-meso-2-6-diaminopimeloyl-D-ala-D-ala  (cytosol)
   Genes: dku:Desku_1321 or flh:EJ997_09725 or dax:FDQ92_04305 or cpy:Cphy_1337

2. Udp-N-Acetyl-D-Glucosamine:Undecaprenyl-Diphospho-N-Acetylmuramoyl-L-Alanyl-Gamma-D-Glutamyl-Meso-2,6-Diaminopimeloyl-D-Alanyl-D-Alanine 4-Beta-N-Acetylglucosaminlytransferase, EC 2.4.1.227
   Undecaprenyl-diphospho-N-acetylmuramoyl-L-alanyl-D-glutamyl-meso-2-6-diaminopimeloyl-D-alanyl-D-alanine + UDP-N-acetylglucosamine ⇌ Undecaprenyl-diphospho-N-acetylmuramoyl--N-acetylglucosamine-L-ala-D-glu-meso-2-6-diaminopimeloyl-D-ala-D-ala + UDP  (cytosol)
   Genes: lxy:O159_16300 or caer:CSV91_01545

3. Undecaprenyl-diphosphate phosphohydrolase, EC 3.6.1.27
   Bactoprenyl diphosphate + H2O → Phosphate + 2 H+ + Undecaprenylphosphate  (cytosol)
   Genes: caer:CSV91_06475

4. Udpmurac(Oyl-L-Ala-D-Gamma-Glu-L-Lys-D-Ala-D-Ala):Undecaprenyl-Phosphate Phospho-N-Acetylmuramoyl-Pentapeptide-Transferase, EC 2.7.8.13
   UDPMurAc(oyl-L-Ala-D-gamma-Glu-L-Lys-D-Ala-D-Ala) + Undecaprenylphosphate ⇌ MurAc(oyl-L-Ala-D-gamma-Glu-L-Lys-D-Ala-D-Ala)-diphospho- undecaprenol + UMP  (cytosol)
   Genes: caer:CSV91_01530

5. Udp-N-Acetylmuramoyl-L-Alanyl-Gamma-D-Glutamyl-Meso-2,6-Diaminopimeloyl-D-Alanyl-D-Alanine:Undecaprenyl-Phosphate Phospho-N-Acetylmuramoyl-Pentapeptide-Transferase, EC 2.7.8.13
   UDP-N-acetylmuramoyl-L-alanyl-D-glutamyl-6-carboxy-L-lysyl-D-alanyl- D-alanine + Undecaprenylphosphate ⇌ Undecaprenyl-diphospho-N-acetylmuramoyl-L-alanyl-D-glutamyl-meso-2-6-diaminopimeloyl-D-alanyl-D-alanine + UMP  (cytosol)
   Genes: caer:CSV91_01530

6. Udp-N-Acetyl-D-Glucosamine:N-Acetyl-Alpha-D-Muramyl(Oyl-L-Ala-Gamma-D-Glu-L-Lys-D-Ala-D-Ala)-Diphosphoundecaprenol 4-Beta-N-Acetylglucosaminlytransferase, EC 2.4.1.227
   UDP-N-acetylglucosamine + MurAc(oyl-L-Ala-D-gamma-Glu-L-Lys-D-Ala-D-Ala)-diphospho- undecaprenol ⇌ Undecaprenyl-diphospho-N-acetylmuramoyl-(N-acetylglucosamine)-L-alanyl-gamma-D-glutamyl-L-lysyl-D-alanyl-D-alanine + UDP  (cytosol)
   Genes: lxy:O159_16300 or caer:CSV91_01545

7. Udp-N-Acetylmuramoyl-L-Alanyl-D-Glutamate:L-Lysine Gamma-Ligase (Adp-Forming), EC 6.3.2.7
   ATP + L-Lysine + UDP-N-acetylmuramoyl-L-alanyl-D-glutamate → UDP-N-acetylmuramoyl-L-alanyl-D-glutamyl-L-lysine + ADP + Phosphate + H+  (cytosol)
   Genes: cgo:Corgl_0162

8. Udp-N-Acetylmuramoyl-L-Alanyl-D-Glutamyl-L-Lysine:Alanyl-D-Alanine Ligase (Adp-Forming), EC 6.3.2.10
   ATP + Ala-Ala + UDP-N-acetylmuramoyl-L-alanyl-D-glutamyl-L-lysine ⇌ UDP-N-acetylmuramoyl-L-alanyl-D-glutamyl-L-lysyl-D-alanyl-D-alanine + ADP + Phosphate + H+  (cytosol)
   Genes: halk:CUU95_12670 or caer:CSV91_01525 or slac:SKTS_14590

9. ATP:undecaprenol phosphotransferase, EC 2.7.1.66
   Undecaprenol + ATP → ADP + H+ + Undecaprenylphosphate  (cytosol)
   Genes: caer:CSV91_03275

Genes: dku:Desku_1321, flh:EJ997_09725, dax:FDQ92_04305, cpy:Cphy_1337, caer:CSV91_01530, lxy:O159_16300, caer:CSV91_01545, caer:CSV91_06475, cgo:Corgl_0162, caer:CSV91_03275, halk:CUU95_12670, caer:CSV91_01525, slac:SKTS_14590

Subsystem: Peptidoglycan biosynthesis